One subsystem of Stanieria-Cyanosphaera (paromita98/RECONSTRUCTION-OF-GENOME-SCALE-METABOLIC-MODEL), a genome-scale metabolic model of Stanieria cyanosphaera: 3 reactions and 2 genes.

- H+ + NADH + Maleylacetate → NAD + 3-Oxoadipate in the cytosol. 3-oxoadipate:NAD+ oxidoreductase (EC 1.3.1.32), encoded by NC_019748_1_2866264_2867790 or NC_019748_1_561529_562899. KEGG R02988; MetaNetX MNXR107871.
- H+ + NADPH + Maleylacetate → NADP + 3-Oxoadipate in the cytosol. 3-oxoadipate:NADP+ oxidoreductase (EC 1.3.1.32), encoded by NC_019748_1_2866264_2867790 or NC_019748_1_561529_562899. KEGG R02989; MetaNetX MNXR107872.
- H+ + NADH + 5-Methylmaleylacetate → NAD + 2-Methyl-3-oxoadipate in the cytosol. maleylacetate reductase (EC 1.3.1.32), encoded by NC_019748_1_2866264_2867790 or NC_019748_1_561529_562899.

Genes: NC_019748_1_2866264_2867790, NC_019748_1_561529_562899

Subsystem: 4-nitrophenol degradation II